A KEGG organism pathway
Organism: Apodemus sylvaticus (European woodmouse) (Eukaryotes > Animals > Mammals > Rodents)
Projected from a reference pathway through KEGG orthologs, so not all of it need apply to this organism.

Reaction sequence 1
(1) Glycine => 5-Aminolevulinate. Succinyl-CoA + Glycine <=> 5-Aminolevulinate + CoA + CO2 (R00830, EC 2.3.1.37). Catalysed by 5-aminolevulinate synthase: Alas2 (127675352), Alas1 (127688608).
(2) 5-Aminolevulinate => Porphobilinogen. 2 5-Aminolevulinate <=> Porphobilinogen + 2 H2O (R00036, EC 4.2.1.24). Catalysed by porphobilinogen synthase: Alad (127680854).
(3) Porphobilinogen => Hydroxymethylbilane. 4 Porphobilinogen + H2O <=> Hydroxymethylbilane + 4 Ammonia (R00084, EC 2.5.1.61). Catalysed by hydroxymethylbilane synthase: Hmbs (127689181).
(4) Hydroxymethylbilane => Uroporphyrinogen III. Hydroxymethylbilane <=> Uroporphyrinogen III + H2O (R03165, EC 4.2.1.75). Catalysed by uroporphyrinogen-III synthase: Uros (127694840).
(5) Uroporphyrinogen III => Coproporphyrinogen III. Uroporphyrinogen III <=> Coproporphyrinogen III + 4 CO2 (R03197, EC 4.1.1.37). Catalysed by uroporphyrinogen decarboxylase: Urod (127681138).
(6) Coproporphyrinogen III => Protoporphyrinogen IX. Coproporphyrinogen III + Oxygen <=> Protoporphyrinogen IX + 2 CO2 + 2 H2O (R03220, EC 1.3.3.3). Catalysed by coproporphyrinogen III oxidase: Cpox (127665528).
(7) Protoporphyrinogen IX => Protoporphyrin. Protoporphyrinogen IX + 3 Oxygen <=> Protoporphyrin + 3 Hydrogen peroxide (R03222, EC 1.3.3.4). Catalysed by protoporphyrinogen/coproporphyrinogen III oxidase: Ppox (127697006).
(8) Protoporphyrin => Heme. Protoporphyrin + Fe2+ <=> Heme + 2 H+ (R00310, EC 4.98.1.1). Catalysed by protoporphyrin/coproporphyrin ferrochelatase: Fech (127698120).

Reaction sequence 2
(1) L-Tryptophan => L-Formylkynurenine. L-Tryptophan + Oxygen <=> L-Formylkynurenine (R00678, EC 1.13.11.11, 1.13.11.52). Catalysed by tryptophan 2,3-dioxygenase: Tdo2 (127683658); indoleamine 2,3-dioxygenase: Ido1 (127668598), Ido2 (127668979).
(2) L-Formylkynurenine => L-Kynurenine. L-Formylkynurenine + H2O <=> Formate + L-Kynurenine (R01959, EC 3.5.1.9). Catalysed by arylformamidase: Afmid (127695397).
(3) L-Kynurenine => 3-Hydroxy-L-kynurenine. L-Kynurenine + Oxygen + NADPH + H+ <=> 3-Hydroxy-L-kynurenine + NADP+ + H2O (R01960, EC 1.14.13.9). Catalysed by kynurenine 3-monooxygenase: Kmo (127697861).
(4) 3-Hydroxy-L-kynurenine => 3-Hydroxyanthranilate. 3-Hydroxy-L-kynurenine + H2O <=> 3-Hydroxyanthranilate + L-Alanine (R02668, EC 3.7.1.3). Catalysed by kynureninase: Kynu (127685333).
(5) 3-Hydroxyanthranilate => 2-Amino-3-carboxymuconate semialdehyde. 3-Hydroxyanthranilate + Oxygen <=> 2-Amino-3-carboxymuconate semialdehyde (R02665, EC 1.13.11.6). Catalysed by 3-hydroxyanthranilate 3,4-dioxygenase: Haao (127687656).
(6) 2-Amino-3-carboxymuconate semialdehyde => Quinolinate. Quinolinate + H2O <=> 2-Amino-3-carboxymuconate semialdehyde (R04293). Non-enzymatic.
(7) Quinolinate => Nicotinate D-ribonucleotide. Nicotinate D-ribonucleotide + Diphosphate + CO2 <=> Quinolinate + 5-Phospho-alpha-D-ribose 1-diphosphate (R03348, EC 2.4.2.19). Catalysed by nicotinate-nucleotide pyrophosphorylase (carboxylating): Qprt (127679115).
(8) Nicotinate D-ribonucleotide => Deamino-NAD+. ATP + Nicotinate D-ribonucleotide <=> Diphosphate + Deamino-NAD+ (R03005, EC 2.7.7.1, 2.7.7.18). Catalysed by nicotinamide mononucleotide adenylyltransferase: Nmnat1 (127681679), Nmnat3 (127688687), Nmnat2 (127697801).
(9) Deamino-NAD+ => NAD+. ATP + Deamino-NAD+ + L-Glutamine + H2O <=> AMP + Diphosphate + NAD+ + L-Glutamate (R00257, EC 6.3.5.1). Catalysed by NAD+ synthase (glutamine-hydrolysing): Nadsyn1 (127693589).

Reaction sequence 3 (genes listed for only part of it)
(1) 4-Hydroxybenzoate + all-trans-Polyprenyl diphosphate => 4-Hydroxy-3-polyprenylbenzoate. all-trans-Polyprenyl diphosphate + 4-Hydroxybenzoate <=> 4-Hydroxy-3-polyprenylbenzoate + Diphosphate (R05000, EC 2.5.1.39). Catalysed by 4-hydroxybenzoate polyprenyltransferase: Coq2 (127696111).
(2) 4-Hydroxy-3-polyprenylbenzoate => 3,4-Dihydroxy-5-polyprenylbenzoate. 4-Hydroxy-3-polyprenylbenzoate + 2 Reduced [2Fe-2S] ferredoxin + Oxygen + 2 H+ <=> 3,4-Dihydroxy-5-polyprenylbenzoate + 2 Oxidized [2Fe-2S] ferredoxin + H2O (R08770, EC 1.14.15.45). Catalysed by 4-hydroxy-3-polyprenylbenzoate 5-hydroxylase / 2-methoxy-6-polyprenylphenol 4-hydroxylase: Coq6 (127687127).
(3) 3,4-Dihydroxy-5-polyprenylbenzoate => 3-Methoxy-4-hydroxy-5-polyprenylbenzoate. 3,4-Dihydroxy-5-polyprenylbenzoate + S-Adenosyl-L-methionine <=> 3-Methoxy-4-hydroxy-5-polyprenylbenzoate + S-Adenosyl-L-homocysteine (R08771, EC 2.1.1.114). Catalysed by polyprenyldihydroxybenzoate methyltransferase / 3-demethylubiquinol 3-O-methyltransferase: Coq3 (127680593).
(4) 3-Methoxy-4-hydroxy-5-polyprenylbenzoate => 2-Polyprenyl-6-methoxyphenol. 3-Methoxy-4-hydroxy-5-polyprenylbenzoate <=> 2-Polyprenyl-6-methoxyphenol + CO2 (R08772, EC 4.1.1.130). Catalysed by 4-hydroxy-3-methoxy-5-polyprenylbenzoate decarboxylase: Coq4 (127685152).
(5) 2-Polyprenyl-6-methoxyphenol => 2-Methoxy-6-all-trans-polyprenyl-1,4-benzoquinol. 2-Polyprenyl-6-methoxyphenol + 2 Reduced [2Fe-2S] ferredoxin + Oxygen + 2 H+ <=> 2-Methoxy-6-all-trans-polyprenyl-1,4-benzoquinol + 2 Oxidized [2Fe-2S] ferredoxin + H2O (R13426, EC 1.14.15.46). Catalysed by 4-hydroxy-3-polyprenylbenzoate 5-hydroxylase / 2-methoxy-6-polyprenylphenol 4-hydroxylase: Coq6.
(6) 2-Methoxy-6-all-trans-polyprenyl-1,4-benzoquinol => 5-Methoxy-2-methyl-3-(all-trans-polyprenyl)benzene-1,4-diol. S-Adenosyl-L-methionine + 2-Methoxy-6-all-trans-polyprenyl-1,4-benzoquinol <=> S-Adenosyl-L-homocysteine + 5-Methoxy-2-methyl-3-(all-trans-polyprenyl)benzene-1,4-diol (R09737, EC 2.1.1.201). Catalysed by 2-methoxy-6-polyprenyl-1,4-benzoquinol methylase: Coq5 (127673039).
(7) 5-Methoxy-2-methyl-3-(all-trans-polyprenyl)benzene-1,4-diol => 2-Polyprenyl-3-methyl-6-methoxy-1,4-benzoquinone. Reaction R13456. No gene is listed for this step.
(8) 2-Polyprenyl-3-methyl-6-methoxy-1,4-benzoquinone => 2-Polyprenyl-3-methyl-5-hydroxy-6-methoxy-1,4-benzoquinone. 2-Polyprenyl-3-methyl-6-methoxy-1,4-benzoquinone + NADH + Oxygen <=> 2-Polyprenyl-3-methyl-5-hydroxy-6-methoxy-1,4-benzoquinone + NAD+ + H2O (R13408, EC 1.14.13.253). Catalysed by 3-demethoxyubiquinone 3-hydroxylase (NADH): Coq7 (127697386).
(9) 2-Polyprenyl-3-methyl-5-hydroxy-6-methoxy-1,4-benzoquinone => Ubiquinone. 2-Polyprenyl-3-methyl-5-hydroxy-6-methoxy-1,4-benzoquinone + S-Adenosyl-L-methionine <=> Ubiquinone + S-Adenosyl-L-homocysteine (R08781, EC 2.1.1.64). Catalysed by polyprenyldihydroxybenzoate methyltransferase / 3-demethylubiquinol 3-O-methyltransferase: Coq3.

Reaction sequence 4
(1) D-Glucose 1-phosphate => UDP-glucose. UTP + D-Glucose 1-phosphate <=> Diphosphate + UDP-glucose (R00289, EC 2.7.7.9). Catalysed by UTP--glucose-1-phosphate uridylyltransferase: Ugp2 (127696645).
(2) UDP-glucose => UDP-glucuronate. UDP-glucose + H2O + 2 NAD+ <=> UDP-glucuronate + 2 NADH + 2 H+ (R00286, EC 1.1.1.22). Catalysed by UDPglucose 6-dehydrogenase: Ugdh (127696350).
(3) UDP-glucuronate => beta-D-Glucuronoside. UDP-glucuronate + ROH <=> UDP + beta-D-Glucuronoside (R01383, EC 2.4.1.17). Catalysed by glucuronosyltransferase: 127692726, 127692817, 127695999, 127696036, 127696099, 127696248, 127696524.
(4) beta-D-Glucuronoside => D-Glucuronate. H2O + beta-D-Glucuronoside <=> D-Glucuronate + Alcohol (R01478, EC 3.2.1.31). Catalysed by beta-glucuronidase: Gusb (127673195).
(5) D-Glucuronate => L-Gulonate. L-Gulonate + NADP+ <=> D-Glucuronate + NADPH + H+ (R01481, EC 1.1.1.2). Catalysed by alcohol dehydrogenase (NADP+): Akr1a1 (127681128).
(6) L-Gulonate => L-Gulono-1,4-lactone. L-Gulono-1,4-lactone + H2O <=> L-Gulonate (R02933, EC 3.1.1.17). Catalysed by gluconolactonase: Rgn (127675106).
(7) L-Gulono-1,4-lactone => Ascorbate. L-Gulono-1,4-lactone + Oxygen <=> L-xylo-Hexulonolactone + Hydrogen peroxide (R03184, EC 1.1.3.8). Catalysed by L-gulonolactone oxidase: 127690691. Then: Ascorbate <=> L-xylo-Hexulonolactone (R00647). Non-enzymatic. Alternatively: L-Gulono-1,4-lactone + Oxygen <=> Ascorbate + Hydrogen peroxide (R10053, EC 1.1.3.8). Catalysed by L-gulonolactone oxidase: 127690691.

Reaction sequence 5
(1) IMP => N6-(1,2-Dicarboxyethyl)-AMP. GTP + IMP + L-Aspartate <=> GDP + Orthophosphate + N6-(1,2-Dicarboxyethyl)-AMP (R01135, EC 6.3.4.4). Catalysed by adenylosuccinate synthase: Adss1 (127686903), Adss2 (127697141).
(2) N6-(1,2-Dicarboxyethyl)-AMP => AMP. N6-(1,2-Dicarboxyethyl)-AMP <=> Fumarate + AMP (R01083, EC 4.3.2.2). Catalysed by adenylosuccinate lyase: Adsl (127667881).
(3) AMP => ADP. ATP + AMP <=> 2 ADP (R00127, EC 2.7.4.3). Catalysed by adenylate kinase: Ak4 (127680993), Ak2 (127681319), Ak5 (127682551), Ak8 (127685137), Ak1 (127685241), Ak7 (127687845), 127691935; adenylate kinase: Ak6 (127666752); adenylate/nucleoside-diphosphate kinase: Ak9 (127670182). Alternatively: Nucleoside triphosphate + AMP <=> NDP + ADP (R00333, EC 2.7.4.10). Catalysed by nucleoside-triphosphate--adenylate kinase: Ak3 (127688721).
(4) ADP => ATP. ATP + NDP <=> ADP + Nucleoside triphosphate (R00331, EC 2.7.4.6). Catalysed by nucleoside-diphosphate kinase: Nme6 (127688493), Nme3 (127693329), 127693970, Nme1 (127693971), Nme4 (127695164), Nme7 (127697190); adenylate/nucleoside-diphosphate kinase: Ak9.

Reaction sequence 6
(1) UMP <=> UDP. ATP + UMP <=> ADP + UDP (R00158, EC 2.7.4.14). Catalysed by UMP-CMP kinase: Cmpk1 (127681090).
(2) UDP <=> UTP. ATP + UDP <=> ADP + UTP (R00156, EC 2.7.4.6). Catalysed by nucleoside-diphosphate kinase: Nme6, Nme3, 127693970, Nme1, Nme4, Nme7; adenylate/nucleoside-diphosphate kinase: Ak9.
(3) UTP => CTP. ATP + UTP + Ammonia <=> ADP + Orthophosphate + CTP (R00571, EC 6.3.4.2). Catalysed by CTP synthase: Ctps2 (127674399), Ctps1 (127681203). Alternatively: ATP + UTP + L-Glutamine + H2O <=> ADP + Orthophosphate + CTP + L-Glutamate (R00573, EC 6.3.4.2). Catalysed by CTP synthase: Ctps2, Ctps1.
(4) CTP <=> CDP. ATP + CDP <=> ADP + CTP (R00570, EC 2.7.4.6). Catalysed by nucleoside-diphosphate kinase: Nme6, Nme3, 127693970, Nme1, Nme4, Nme7; adenylate/nucleoside-diphosphate kinase: Ak9.

Reaction sequence 7
(1) Tetrahydrofolate => 5,10-Methylenetetrahydrofolate. 5,10-Methylenetetrahydrofolate + Glycine + H2O <=> Tetrahydrofolate + L-Serine (R00945, EC 2.1.2.1). Catalysed by glycine hydroxymethyltransferase: Shmt2 (127670928), Shmt1 (127695181).
(2) 5,10-Methylenetetrahydrofolate <=> 5,10-Methenyltetrahydrofolate. 5,10-Methylenetetrahydrofolate + NADP+ <=> 5,10-Methenyltetrahydrofolate + NADPH (R01220, EC 1.5.1.5). Catalysed by methylenetetrahydrofolate dehydrogenase (NADP+) / methenyltetrahydrofolate cyclohydrolase / formyltetrahydrofolate synthetase: Mthfd1 (127687222). Alternatively: 5,10-Methylenetetrahydrofolate + NAD+ <=> 5,10-Methenyltetrahydrofolate + NADH (R01218, EC 1.5.1.15). Catalysed by methylenetetrahydrofolate dehydrogenase(NAD+) / 5,10-methenyltetrahydrofolate cyclohydrolase: Mthfd2 (127678837), Mthfd2l (127696492).
(3) 5,10-Methenyltetrahydrofolate <=> 10-Formyltetrahydrofolate. 5,10-Methenyltetrahydrofolate + H2O <=> 10-Formyltetrahydrofolate + H+ (R01655, EC 3.5.4.9). Catalysed by methylenetetrahydrofolate dehydrogenase (NADP+) / methenyltetrahydrofolate cyclohydrolase / formyltetrahydrofolate synthetase: Mthfd1; methylenetetrahydrofolate dehydrogenase(NAD+) / 5,10-methenyltetrahydrofolate cyclohydrolase: Mthfd2, Mthfd2l.
(4) 10-Formyltetrahydrofolate => Tetrahydrofolate. Tetrahydrofolate + Formate + ATP <=> ADP + Orthophosphate + 10-Formyltetrahydrofolate (R00943, EC 6.3.4.3). Catalysed by methylenetetrahydrofolate dehydrogenase (NADP+) / methenyltetrahydrofolate cyclohydrolase / formyltetrahydrofolate synthetase: Mthfd1; monofunctional C1-tetrahydrofolate synthase, mitochondrial: Mthfd1l (127673603).

Reaction sequence 8
(1) Pantothenate => D-4'-Phosphopantothenate. ATP + Pantothenate <=> ADP + D-4'-Phosphopantothenate (R03018, EC 2.7.1.33). Catalysed by type II pantothenate kinase: Pank2 (127685945), Pank1 (127688102), Pank3 (127693754).
(2) D-4'-Phosphopantothenate => (R)-4'-Phosphopantothenoyl-L-cysteine. ATP + D-4'-Phosphopantothenate + L-Cysteine <=> AMP + Diphosphate + (R)-4'-Phosphopantothenoyl-L-cysteine (R04230, EC 6.3.2.51). Catalysed by phosphopantothenate---cysteine ligase (ATP): Ppcs (127681195).
(3) (R)-4'-Phosphopantothenoyl-L-cysteine => Pantetheine 4'-phosphate. (R)-4'-Phosphopantothenoyl-L-cysteine <=> Pantetheine 4'-phosphate + CO2 (R03269, EC 4.1.1.36). Catalysed by phosphopantothenoylcysteine decarboxylase: Ppcdc (127689012).
(4) Pantetheine 4'-phosphate => Dephospho-CoA. ATP + Pantetheine 4'-phosphate <=> Diphosphate + Dephospho-CoA (R03035, EC 2.7.7.3). Catalysed by phosphopantetheine adenylyltransferase / dephospho-CoA kinase: Coasy (127694246).
(5) Dephospho-CoA => CoA. ATP + Dephospho-CoA <=> ADP + CoA (R00130, EC 2.7.1.24). Catalysed by phosphopantetheine adenylyltransferase / dephospho-CoA kinase: Coasy.

Reaction sequence 9
(1) GTP => (8S)-3',8-Cyclo-7,8-dihydroguanosine 5'-triphosphate. GTP + S-Adenosyl-L-methionine + Reduced acceptor <=> (8S)-3',8-Cyclo-7,8-dihydroguanosine 5'-triphosphate + 5'-Deoxyadenosine + L-Methionine + Acceptor (R09394, EC 4.1.99.22). Catalysed by GTP 3',8-cyclase / cyclic pyranopterin monophosphate synthase: Mocs1 (127692057).
(2) (8S)-3',8-Cyclo-7,8-dihydroguanosine 5'-triphosphate => Precursor Z. (8S)-3',8-Cyclo-7,8-dihydroguanosine 5'-triphosphate + H2O <=> Precursor Z + Diphosphate (R11372, EC 4.6.1.17). Catalysed by GTP 3',8-cyclase / cyclic pyranopterin monophosphate synthase: Mocs1.
(3) Precursor Z => Molybdopterin. Precursor Z + 2 Thiocarboxy-[sulfur-carrier protein] <=> Molybdopterin + 2 Sulfur-carrier protein (R09395, EC 2.8.1.12). Catalysed by molybdopterin synthase catalytic subunit: Mocs2 (127666889).
(4) Molybdopterin => Adenylated molybdopterin. ATP + Molybdopterin <=> Diphosphate + Adenylated molybdopterin (R09726, EC 2.7.7.75). Catalysed by gephyrin: Gphn (127687207).
(5) Adenylated molybdopterin => Molybdoenzyme molybdenum cofactor. Adenylated molybdopterin + Molybdate <=> Molybdoenzyme molybdenum cofactor + AMP + H2O (R09735, EC 2.10.1.1). Catalysed by gephyrin: Gphn.

Reaction sequence 10
(1) Octanoyl-[acp] => [Glycine cleavage system H]-N6-octanoyl-L-lysine. Octanoyl-[acp] + Glycine cleavage system H <=> [Glycine cleavage system H]-N6-octanoyl-L-lysine + Acyl-carrier protein (R12428, EC 2.3.1.181). Catalysed by lipoyl(octanoyl) transferase 2: Lipt2 (127681312).
(2) [Glycine cleavage system H]-N6-octanoyl-L-lysine => Dihydrolipoylprotein. [Glycine cleavage system H]-N6-octanoyl-L-lysine + [Fe-S] cluster scaffold protein carrying a [4Fe-4S]2+ cluster + 2 S-Adenosyl-L-methionine + 2 Reduced [2Fe-2S] ferredoxin + 8 H+ <=> Dihydrolipoylprotein + [Fe-S] cluster scaffold protein + 2 Hydrogen sulfide + 4 Fe2+ + 2 L-Methionine + 2 5'-Deoxyadenosine + 2 Oxidized [2Fe-2S] ferredoxin (R12424, EC 2.8.1.8). Catalysed by lipoyl synthase: Lias (127696093).
(3) Dihydrolipoylprotein => Enzyme N6-(dihydrolipoyl)lysine. Dihydrolipoylprotein + Lipoyl-carrier protein E2 <=> Glycine cleavage system H + Enzyme N6-(dihydrolipoyl)lysine (R12432, EC 2.3.1.204). Catalysed by lipoyltransferase 1: Lipt1 (127692917).

Reaction sequence 11
(1) L-Glutamate => gamma-L-Glutamyl-L-cysteine. ATP + L-Glutamate + L-Cysteine <=> ADP + Orthophosphate + gamma-L-Glutamyl-L-cysteine (R00894, EC 6.3.2.2). Catalysed by glutamate---cysteine ligase catalytic subunit: Gclc (127688794); glutamate---cysteine ligase regulatory subunit: Gclm (127682731).
(2) gamma-L-Glutamyl-L-cysteine => Glutathione. ATP + gamma-L-Glutamyl-L-cysteine + Glycine <=> ADP + Orthophosphate + Glutathione (R00497, EC 6.3.2.3). Catalysed by glutathione synthase: Gss (127686129).

Reaction sequence 12
(1) L-Glutamine => Carbamoyl phosphate. 2 ATP + L-Glutamine + HCO3- + H2O <=> 2 ADP + Orthophosphate + L-Glutamate + Carbamoyl phosphate (R00575, EC 6.3.5.5). Catalysed by carbamoyl-phosphate synthase / aspartate carbamoyltransferase / dihydroorotase: Cad (127687535).
(2) Carbamoyl phosphate => N-Carbamoyl-L-aspartate. Carbamoyl phosphate + L-Aspartate <=> Orthophosphate + N-Carbamoyl-L-aspartate (R01397, EC 2.1.3.2). Catalysed by carbamoyl-phosphate synthase / aspartate carbamoyltransferase / dihydroorotase: Cad.
(3) N-Carbamoyl-L-aspartate => (S)-Dihydroorotate. (S)-Dihydroorotate + H2O <=> N-Carbamoyl-L-aspartate (R01993, EC 3.5.2.3). Catalysed by carbamoyl-phosphate synthase / aspartate carbamoyltransferase / dihydroorotase: Cad.
(4) (S)-Dihydroorotate => Orotate. (S)-Dihydroorotate + Quinone <=> Orotate + Hydroquinone (R01868, EC 1.3.5.2). Catalysed by dihydroorotate dehydrogenase: Dhodh (127671817).
(5) Orotate + 5-Phospho-alpha-D-ribose 1-diphosphate => Orotidine 5'-phosphate. Orotidine 5'-phosphate + Diphosphate <=> Orotate + 5-Phospho-alpha-D-ribose 1-diphosphate (R01870, EC 2.4.2.10). Catalysed by uridine monophosphate synthetase: Umps (127665875).
(6) Orotidine 5'-phosphate => UMP. Orotidine 5'-phosphate <=> UMP + CO2 (R00965, EC 4.1.1.23). Catalysed by uridine monophosphate synthetase: Umps.

Reaction sequence 13 (genes listed for only part of it)
(1) L-Glutamyl-tRNA(Glu) => (S)-4-Amino-5-oxopentanoate. Reaction R04109. No gene is listed for this step.
(2) (S)-4-Amino-5-oxopentanoate => 5-Aminolevulinate. Reaction R02272. No gene is listed for this step.
(3) 5-Aminolevulinate => Porphobilinogen. Reaction R00036 (Alad), as in step 2 of reaction sequence 1.
(4) Porphobilinogen => Hydroxymethylbilane. Reaction R00084 (Hmbs), as in step 3 of reaction sequence 1.
(5) Hydroxymethylbilane => Uroporphyrinogen III. Reaction R03165 (Uros), as in step 4 of reaction sequence 1.
(6) Uroporphyrinogen III => Coproporphyrinogen III. Reaction R03197 (Urod), as in step 5 of reaction sequence 1.
(7) Coproporphyrinogen III => Coproporphyrin III. Coproporphyrinogen III + 3 Oxygen <=> Coproporphyrin III + 3 Hydrogen peroxide (R04178, EC 1.3.3.15). Catalysed by protoporphyrinogen/coproporphyrinogen III oxidase: Ppox.
(8) Coproporphyrin III => Fe-coproporphyrin III. Fe-coproporphyrin III + 2 H+ <=> Coproporphyrin III + Fe2+ (R11329, EC 4.99.1.9). Catalysed by protoporphyrin/coproporphyrin ferrochelatase: Fech.
(9) Fe-coproporphyrin III => Heme. Reaction R11522. No gene is listed for this step.

Reaction sequence 14 (genes listed for only part of it)
(1) L-Aspartate => Iminoaspartate. L-Aspartate + NAD+ <=> Iminoaspartate + NADH + H+ (R07410, EC 1.4.1.21). Catalysed by aspartate dehydrogenase: Aspdh (127682467). Alternatively: L-Aspartate + NADP+ <=> Iminoaspartate + NADPH + H+ (R07407, EC 1.4.1.21). Catalysed by aspartate dehydrogenase: Aspdh.
(2) Iminoaspartate => Quinolinate. Reaction R04292. No gene is listed for this step.
(3) Quinolinate => Nicotinate D-ribonucleotide. Reaction R03348 (Qprt), as in step 7 of reaction sequence 2.
(4) Nicotinate D-ribonucleotide => Deamino-NAD+. Reaction R03005 (Nmnat1, Nmnat3, Nmnat2), as in step 8 of reaction sequence 2.
(5) Deamino-NAD+ => NAD+. Reaction R00257 (Nadsyn1), as in step 9 of reaction sequence 2.

Reaction sequence 15
(1) Octanoyl-[acp] => [Lipoyl-carrier protein E2]-N6-octanoyl-L-lysine. Octanoyl-[acp] + Lipoyl-carrier protein E2 <=> [Lipoyl-carrier protein E2]-N6-octanoyl-L-lysine + Acyl-carrier protein (R12427, EC 2.3.1.181). Catalysed by lipoyltransferase 1: Lipt1.
(2) [Lipoyl-carrier protein E2]-N6-octanoyl-L-lysine => Enzyme N6-(dihydrolipoyl)lysine. [Lipoyl-carrier protein E2]-N6-octanoyl-L-lysine + [Fe-S] cluster scaffold protein carrying a [4Fe-4S]2+ cluster + 2 S-Adenosyl-L-methionine + 2 Reduced [2Fe-2S] ferredoxin + 8 H+ <=> Enzyme N6-(dihydrolipoyl)lysine + [Fe-S] cluster scaffold protein + 2 Hydrogen sulfide + 4 Fe2+ + 2 L-Methionine + 2 5'-Deoxyadenosine + 2 Oxidized [2Fe-2S] ferredoxin (R12423, EC 2.8.1.8). Catalysed by lipoyl synthase: Lias.
(3) From the substrate of step 1: Octanoyl-[acp] => [Glycine cleavage system H]-N6-octanoyl-L-lysine. Reaction R12428 (Lipt2), as in step 1 of reaction sequence 10.
(4) [Glycine cleavage system H]-N6-octanoyl-L-lysine => Dihydrolipoylprotein. Reaction R12424 (Lias), as in step 2 of reaction sequence 10.

Further reactions
- L-Glutamate => L-Glutamyl-tRNA(Glu). tRNA(Glu) + L-Glutamate + ATP <=> L-Glutamyl-tRNA(Glu) + Diphosphate + AMP (R05578, EC 6.1.1.17). Catalysed by glutamyl-tRNA synthetase: Ears2 (127697022); bifunctional glutamyl/prolyl-tRNA synthetase: Eprs1 (127697108).
- Malonyl-[acp] methyl ester => 3-Ketoglutaryl-[acp] methyl ester. Malonyl-[acp] methyl ester + Malonyl-[acyl-carrier protein] <=> 3-Ketoglutaryl-[acp] methyl ester + CO2 + Acyl-carrier protein (R10115, EC 2.3.1.179). Catalysed by 3-oxoacyl-[acyl-carrier-protein] synthase II: Oxsm (127690874).
- Glutaryl-[acp] methyl ester => 3-Ketopimeloyl-[acp] methyl ester. Glutaryl-[acp] methyl ester + Malonyl-[acyl-carrier protein] <=> 3-Ketopimeloyl-[acp] methyl ester + CO2 + Acyl-carrier protein (R10119, EC 2.3.1.179). Catalysed by 3-oxoacyl-[acyl-carrier-protein] synthase II: Oxsm.
- Riboflavin => FMN. ATP + Riboflavin <=> ADP + FMN (R00549, EC 2.7.1.26). Catalysed by riboflavin kinase: Rfk (127689221).
- FMN => FAD. ATP + FMN <=> Diphosphate + FAD (R00161, EC 2.7.7.2). Catalysed by FAD synthetase: Flad1 (127683102).
- Cob(II)yrinate a,c diamide => Adenosyl cobyrinate a,c diamide. 2 ATP + 2 Cob(II)yrinate a,c diamide + [Reduced NADPH---hemoprotein reductase] <=> 2 Triphosphate + 2 Adenosyl cobyrinate a,c diamide + [Oxidized NADPH---hemoprotein reductase] (R12184, EC 2.5.1.17). Catalysed by cob(I)alamin adenosyltransferase: Mmab (127672831).
- D-Fructose 6-phosphate => D-Mannose 6-phosphate. D-Mannose 6-phosphate <=> D-Fructose 6-phosphate (R00772, EC 5.3.1.8). Catalysed by mannose-6-phosphate isomerase: Mpi (127689000).
- D-Mannose 6-phosphate <=> D-Mannose 1-phosphate (R01818, EC 5.4.2.8). Catalysed by phosphomannomutase: Pmm1 (127667920), Pmm2 (127693770).
- D-Mannose 1-phosphate => GDP-mannose. GTP + D-Mannose 1-phosphate <=> Diphosphate + GDP-mannose (R00885, EC 2.7.7.13). Catalysed by mannose-1-phosphate guanylyltransferase: Gmppb (127688550), Gmppa (127692631).
- Dihydropteroate => Dihydrofolate. ATP + Dihydropteroate + L-Glutamate <=> ADP + Orthophosphate + Dihydrofolate (R02237, EC 6.3.2.17). Catalysed by folylpolyglutamate synthase: Fpgs (127685244).
- Dihydrofolate <=> Tetrahydrofolate. Tetrahydrofolate + NAD+ <=> Dihydrofolate + NADH + H+ (R00936, EC 1.5.1.3). Catalysed by dihydrofolate reductase: Dhfr (127666557).
- Dihydrofolate <=> Tetrahydrofolate. Tetrahydrofolate + NADP+ <=> Dihydrofolate + NADPH + H+ (R00939, EC 1.5.1.3). Catalysed by dihydrofolate reductase: Dhfr.
- 2-Oxo-3-hydroxy-4-phosphobutanoate <=> O-Phospho-4-hydroxy-L-threonine. O-Phospho-4-hydroxy-L-threonine + 2-Oxoglutarate <=> 2-Oxo-3-hydroxy-4-phosphobutanoate + L-Glutamate (R05085, EC 2.6.1.52). Catalysed by phosphoserine aminotransferase: Psat1 (127689296).
- Pyridoxine phosphate => Pyridoxal phosphate. Pyridoxine phosphate + Oxygen <=> Hydrogen peroxide + Pyridoxal phosphate (R00278, EC 1.4.3.5). Catalysed by pyridoxamine 5'-phosphate oxidase: Pnpo (127694858).
- Thiamin monophosphate => Thiamine. Thiamin monophosphate + H2O <=> Thiamine + Orthophosphate (R02135, EC 3.1.3.1). Catalysed by alkaline phosphatase: Alpl (127681507), 127692356, 127692463, 127692819, Alpi (127692914).
- Thiamine => Thiamin diphosphate. ATP + Thiamine <=> AMP + Thiamin diphosphate (R00619, EC 2.7.6.2). Catalysed by thiamine pyrophosphokinase: Tpk1 (127678560).
- L-Valine <=> 3-Methyl-2-oxobutanoic acid. L-Valine + 2-Oxoglutarate <=> 3-Methyl-2-oxobutanoic acid + L-Glutamate (R01214, EC 2.6.1.42). Catalysed by branched-chain amino acid aminotransferase: 127669144.
- 3-Aminopropanal => beta-Alanine. 3-Aminopropanal + NAD+ + H2O <=> beta-Alanine + NADH + H+ (R00904, EC 1.2.1.3). Catalysed by aldehyde dehydrogenase (NAD+): Aldh2 (127672736), Aldh1b1 (127680752), Aldh3a2 (127694236).
- 7,8-Dihydroneopterin 3'-triphosphate => 7,8-Dihydroneopterin. 7,8-Dihydroneopterin 3'-triphosphate + 3 H2O <=> 7,8-Dihydroneopterin + 3 Orthophosphate (R04620, EC 3.1.3.1). Catalysed by alkaline phosphatase: Alpl, 127692356, 127692463, 127692819, Alpi.
- Phylloquinol => Vitamin K1 epoxide. Gla protein + Vitamin K1 epoxide + H2O <=> Gla protein precursor + Phylloquinol + CO2 + Oxygen (R05144, EC 4.1.1.90). Catalysed by vitamin K-dependent gamma-carboxylase: Ggcx (127678779).
- Vitamin K1 epoxide => Phylloquinone. Phylloquinone + Oxidized dithiothreitol + H2O <=> Vitamin K1 epoxide + Dithiothreitol (R03511, EC 1.17.4.4). Catalysed by vitamin-K-epoxide reductase (warfarin-sensitive): Vkorc1l1 (127673196), Vkorc1 (127679087).
- Phylloquinone => Phylloquinol. Phylloquinone + NADH + H+ <=> Phylloquinol + NAD+ (R03816, EC 1.6.5.2). Catalysed by NAD(P)H dehydrogenase (quinone): Nqo1 (127671632).
- Heme => Heme O. Heme + H2O + trans,trans-Farnesyl diphosphate <=> Heme O + Diphosphate (R07411, EC 2.5.1.141). Catalysed by heme o synthase: 127694652.
- Heme O => Heme A. Heme O + H2O + 2 Acceptor <=> Heme A + 2 Reduced acceptor (R07412, EC 1.17.99.9). Catalysed by heme a synthase: Cox15 (127687122).
- GTP => 7,8-Dihydroneopterin 3'-triphosphate. GTP + H2O <=> 7,8-Dihydroneopterin 3'-triphosphate + Formate (R00424, EC 3.5.4.16). Catalysed by GTP cyclohydrolase IA: Gch1 (127691683).
- 7,8-Dihydroneopterin 3'-triphosphate => 6-Pyruvoyltetrahydropterin. 7,8-Dihydroneopterin 3'-triphosphate <=> 6-Pyruvoyltetrahydropterin + Triphosphate (R04286, EC 4.2.3.12). Catalysed by 6-pyruvoyltetrahydropterin/6-carboxytetrahydropterin synthase: Pts (127689102).
- 6-Pyruvoyltetrahydropterin => Tetrahydrobiopterin. Tetrahydrobiopterin + 2 NADP+ <=> 6-Pyruvoyltetrahydropterin + 2 NADPH + 2 H+ (R08208, EC 1.1.1.153). Catalysed by sepiapterin reductase: 127678858.
- Menaquinol => 2,3-Epoxymenaquinone. 2,3-Epoxymenaquinone + Gla protein + H2O <=> Menaquinol + Gla protein precursor + CO2 + Oxygen (R09991, EC 4.1.1.90). Catalysed by vitamin K-dependent gamma-carboxylase: Ggcx.
- 2,3-Epoxymenaquinone => Menaquinone. 2,3-Epoxymenaquinone + Dithiothreitol <=> Menaquinone + Oxidized dithiothreitol + H2O (R09992, EC 1.17.4.4). Catalysed by vitamin-K-epoxide reductase (warfarin-sensitive): Vkorc1l1, Vkorc1.
- Menaquinone => Menaquinol. Menaquinone + H+ + NADH <=> Menaquinol + NAD+ (R02964, EC 1.6.5.2). Catalysed by NAD(P)H dehydrogenase (quinone): Nqo1.
- NAD+ => NADP+. ATP + NAD+ <=> ADP + NADP+ (R00104, EC 2.7.1.23). Catalysed by NAD+ kinase: Nadk2 (127666522), Nadk (127681769).
- Dihydrofolate <=> Folate. Dihydrofolate + NAD+ <=> Folate + NADH + H+ (R02235, EC 1.5.1.3). Catalysed by dihydrofolate reductase: Dhfr.
- Folate => Tetrahydrofolate. Tetrahydrofolate + 2 NAD+ <=> Folate + 2 NADH + 2 H+ (R00937, EC 1.5.1.3). Catalysed by dihydrofolate reductase: Dhfr.
- Tetrahydrofolate <=> THF-L-glutamate. ATP + Tetrahydrofolate + L-Glutamate <=> ADP + Orthophosphate + THF-L-glutamate (R00942, EC 6.3.2.17). Catalysed by folylpolyglutamate synthase: Fpgs.
- Folate => Tetrahydrofolate. Tetrahydrofolate + 2 NADP+ <=> Folate + 2 NADPH + 2 H+ (R00940, EC 1.5.1.3). Catalysed by dihydrofolate reductase: Dhfr.
- Dihydrofolate <=> Folate. Dihydrofolate + NADP+ <=> Folate + NADPH + H+ (R02236, EC 1.5.1.3). Catalysed by dihydrofolate reductase: Dhfr.
- Enzyme N6-(dihydrolipoyl)lysine <=> Enzyme N6-(lipoyl)lysine. Enzyme N6-(dihydrolipoyl)lysine + NAD+ <=> Enzyme N6-(lipoyl)lysine + NADH + H+ (R07618, EC 1.8.1.4). Catalysed by dihydrolipoyl dehydrogenase: Dld (127687406).
- beta-Carotene => Retinal. beta-Carotene + Oxygen <=> 2 Retinal (R00032, EC 1.13.11.63). Catalysed by beta-carotene 15,15'-dioxygenase: Bco1 (127671683).
- Pyridoxal <=> Pyridoxal phosphate. Pyridoxal phosphate + H2O <=> Pyridoxal + Orthophosphate (R00173, EC 3.1.3.74). Catalysed by pyridoxal phosphatase: Pdxp (127667257); pyridoxal phosphate phosphatase PHOSPHO2: Phospho2 (127685433).
- Pyridoxal <=> Pyridoxal phosphate. ATP + Pyridoxal <=> ADP + Pyridoxal phosphate (R00174, EC 2.7.1.35). Catalysed by pyridoxine kinase: Pdxk (127669458), 127669729.
- L-Methionine => S-Adenosyl-L-methionine. Orthophosphate + Diphosphate + S-Adenosyl-L-methionine <=> ATP + L-Methionine + H2O (R00177, EC 2.5.1.6). Catalysed by S-adenosylmethionine synthetase: Mat2a (127678780), Mat1a (127690651), Mat2b (127694965).
- Nicotinate => Nicotinate D-ribonucleotide. Nicotinate D-ribonucleotide + Diphosphate + ADP + Orthophosphate <=> Nicotinate + 5-Phospho-alpha-D-ribose 1-diphosphate + ATP + H2O + H+ (R01724, EC 6.3.4.21). Catalysed by nicotinate phosphoribosyltransferase: Naprt (127667865).
- Cob(I)alamin => Cobamide coenzyme. ATP + Cob(I)alamin <=> Triphosphate + Cobamide coenzyme (R01492, EC 2.5.1.17). Catalysed by cob(I)alamin adenosyltransferase: Mmab.
- Pyridoxine <=> Pyridoxine phosphate. ATP + Pyridoxine <=> ADP + Pyridoxine phosphate (R01909, EC 2.7.1.35). Catalysed by pyridoxine kinase: Pdxk, 127669729.
- Pyridoxine <=> Pyridoxine phosphate. Pyridoxine + Orthophosphate <=> Pyridoxine phosphate + H2O (R01911, EC 3.1.3.74). Catalysed by pyridoxal phosphatase: Pdxp; pyridoxal phosphate phosphatase PHOSPHO2: Phospho2.
- Retinol <=> Retinal. Retinol + NAD+ <=> Retinal + NADH + H+ (R02124, EC 1.1.1.105). Catalysed by 17beta-estradiol 17-dehydrogenase / all-trans-retinol dehydrogenase (NAD+) / 3alpha(17beta)-hydroxysteroid dehydrogenase (NAD+): 127670943; all-trans-retinol dehydrogenase (NAD+): Sdr16c5 (127679803).
- 3-(4-Hydroxyphenyl)pyruvate => Homogentisate. 3-(4-Hydroxyphenyl)pyruvate + Oxygen <=> Homogentisate + CO2 (R02521, EC 1.13.11.27). Catalysed by 4-hydroxyphenylpyruvate dioxygenase: Hpd (127672717).
- L-Cysteine => [Enzyme]-S-sulfanylcysteine. [Enzyme]-cysteine + L-Cysteine <=> [Enzyme]-S-sulfanylcysteine + L-Alanine (R07460, EC 2.8.1.7). Catalysed by cysteine desulfurase: Nfs1 (127686145).
- Retinol <=> Retinal. Retinol + NADP+ <=> Retinal + NADPH + H+ (R08379, EC 1.1.1.300). Catalysed by short-chain dehydrogenase/reductase 3: Dhrs3 (127681596); retinol dehydrogenase 11: Rdh11 (127687195); retinol dehydrogenase 12: Rdh12 (127688042); retinol dehydrogenase 13: Rdh13 (127674394).
- 7,8-Dihydrobiopterin => Tetrahydrobiopterin. Tetrahydrobiopterin + NADP+ <=> 7,8-Dihydrobiopterin + NADPH + H+ (R11765, EC 1.5.1.3). Catalysed by dihydrofolate reductase: Dhfr.
- THF-polyglutamate <=> THF-polyglutamate. ATP + THF-polyglutamate(n) + L-Glutamate <=> ADP + Orthophosphate + THF-polyglutamate(n+1) (R04241, EC 6.3.2.17). Catalysed by folylpolyglutamate synthase: Fpgs.
- THF-polyglutamate => Tetrahydrofolate. THF-polyglutamate + (n-1) H2O <=> Tetrahydrofolate + (n-1) L-Glutamate (R04242, EC 3.4.19.9). Catalysed by gamma-glutamyl hydrolase: Ggh (127680585).

The pathway described above: Biosynthesis of cofactors - Apodemus sylvaticus (European woodmouse)
KEGG pathway asyl01240
Class: Pathway map

Modules complete in this genome
- Ubiquinone biosynthesis, eukaryotes, 4-hydroxybenzoate + polyprenyl-PP => ubiquinone (M00128)
- Ascorbate biosynthesis, animals, glucose-1P => ascorbate (M00129)
- Adenine ribonucleotide biosynthesis, IMP => ADP,ATP (M00049)
- Pyrimidine ribonucleotide biosynthesis, UMP => UDP/UTP,CDP/CTP (M00052)
- C1-unit interconversion, eukaryotes (M00141)
- Glutathione biosynthesis, glutamate => glutathione (M00118)
- Coenzyme A biosynthesis, pantothenate => CoA (M00120)
- Heme biosynthesis, animals and fungi, glycine => heme (M00868)
- Tetrahydrobiopterin biosynthesis, GTP => BH4 (M00842)
- Lipoic acid biosynthesis, eukaryotes, octanoyl-ACP => dihydrolipoyl-H (M00882)
- Lipoic acid biosynthesis, animals and bacteria, octanoyl-ACP => dihydrolipoyl-H => dihydrolipoyl-E2 (M00883)
- Molybdenum cofactor biosynthesis, GTP => molybdenum cofactor (M00880)
- NAD biosynthesis, tryptophan => quinolinate => NAD (M00912)
